Organism: Mus musculus
Category: Metabolic
Propagated by homology from PW024334

Reactions among these elements
1. Dihydroxyacetone phosphate + NADH => Glycerol 3-phosphate + NAD; catalyst: Glycerol-3-phosphate dehydrogenase [NAD(+)], cytoplasmic (Gpd1)
2. Erucoyl-CoA + Glycerol 3-phosphate => Coenzyme A + LysoPA(22:1(13Z)/0:0); catalyst: Glycerol-3-phosphate acyltransferase (Gpam)
3. LysoPA(22:1(13Z)/0:0) + Eicosanoyl-CoA => Coenzyme A + PA(22:1(13Z)/20:0); catalyst: 1-Acyl-sn-glycerol-3-phosphate acyltransferase
4. PA(22:1(13Z)/20:0) + Water => DG(22:1(13Z)/20:0/0:0) + Phosphate; catalyst: Phosphatidate phosphatase
5. DG(22:1(13Z)/20:0/0:0) + Arachidonyl-CoA => TG(22:1(13Z)/20:0/20:4(5Z,8Z,11Z,14Z)) + Coenzyme A; catalyst: Diacylglycerol O-acyltransferase

Proteins
Glycerol-3-phosphate dehydrogenase [NAD(+)], cytoplasmic (Gpd1, P13707); Glycerol-3-phosphate dehydrogenase [NAD(+)], cytoplasmic (Gpd1, Q5DTS5); Glycerol-3-phosphate acyltransferase; 1-acyl-sn-glycerol-3-phosphate acyltransferase

Genes in the diagram
Gpam, Agpat1, Lpin1, Dgat1

Metabolites
Arachidonyl-CoA; Coenzyme A; DG(22:1(13Z)/20:0/0:0); Dihydroxyacetone phosphate; Eicosanoyl-CoA; Erucoyl-CoA; Glycerol 3-phosphate; Hydrogen Ion; LysoPA(22:1(13Z)/0:0); NAD; NADH; PA(22:1(13Z)/20:0); Phosphate; TG(22:1(13Z)/20:0/20:4(5Z,8Z,11Z,14Z)); Water

Description
A triglyceride (TG, triacylglycerol, TAG, or triacylglyceride) is an ester derived from glycerol and three fatty acids. Triglycerides are the main constituents of body fat in humans and other animals, as well as vegetable fat. They are also present in the blood to enable the bidirectional transference of adipose fat and blood glucose from the liver, and are a major component of human skin oils. (Wikipedia) De novo biosynthesis of triglycerides is also known as the phosphatidic acid pathway, and it is mainly associated with the liver and adipose tissue. All membrane-localized enzymes are coloured dark green in the image. First, dihydroxyacetone phosphate (or glycerone phosphate) from glycolysis is used by the cytosolic enzyme glycerol-3-phosphate dehydrogenase [NAD(+)] to synthesize sn-glycerol 3-phosphate. Second, the mitochondrial outer membrane enzyme glycerol-3-phosphate acyltransferase esterifies an acyl-group to the sn-1 position of sn-glycerol 3-phosphate to form 1-acyl-sn-glycerol 3-phosphate (lysophosphatidic acid or LPA). The next three steps are localized to the endoplasmic reticulum membrane. The enzyme 1-acyl-sn-glycerol-3-phosphate acyltransferase converts LPA into phosphatidic acid (1,2-diacyl-sn-glycerol 3-phosphate) by esterifying an acyl-group to the sn-2 position of the glycerol backbone. Next, magnesium-dependent phosphatidate phosphatase catalyzes the conversion of phosphatidic acid into diacylglycerol. Last, the enzyme diacylglycerol O-acyltransferase synthesizes triacylglycerol from diacylglycerol and a fatty acyl-CoA.

Pathway: De Novo Triacylglycerol Biosynthesis TG(22:1(13Z)/20:0/20:4(5Z,8Z,11Z,14Z)) (PW138490)